Biosynthesis of amino acids - Trichosporon asahii var. asahii
KEGG pathway tasa01230
Organism: Trichosporon asahii var. asahii (Eukaryotes > Fungi > Basidiomycetes > Tremellomycetes)
The steps and any description are KEGG's general ones. This genome's genes are matched to them by orthology.
Class: Pathway map

This map presents a modular architecture of the biosynthesis pathways of twenty amino acids, which may be viewed as consisting of the core part and its extensions. The core part is the KEGG module for conversion of three-carbon compounds from glyceraldehyde-3P to pyruvate, together with the pathways around serine and glycine. This KEGG module is the most conserved one in the KEGG MODULE database and is found in almost all the completely sequenced genomes. The extensions are the pathways containing the reaction modules RM001, RM033, RM032, and RM002 for biosynthesis of branched-chain amino acids (left) and basic amino acids (bottom), and the pathways for biosynthesis of histidine and aromatic amino acids (top right). It is interesting to note that the so-called essential amino acids that cannot be synthesized in human and other organisms generally appear in these extensions. Furthermore, the bottom extension of basic amino acids appears to be most divergent containing multiple pathways for lysine biosynthesis and multiple gene sets for arginine biosynthesis.

Valine/isoleucine biosynthesis, pyruvate => valine / 2-oxobutanoate => isoleucine (module M00019, complete in this genome):
Step 1: Pyruvate => (S)-2-Acetolactate. (S)-2-Acetolactate + CO2 <=> 2 Pyruvate (R00226, EC 2.2.1.6). Catalysed by acetolactate synthase I/II/III large subunit: A1Q1_00128; acetolactate synthase I/III small subunit: A1Q1_01482.
Step 2: (S)-2-Acetolactate <=> 3-Hydroxy-3-methyl-2-oxobutanoic acid (R05071, EC 1.1.1.86). Catalysed by ketol-acid reductoisomerase: A1Q1_04628.
Step 3: 3-Hydroxy-3-methyl-2-oxobutanoic acid => (R)-2,3-Dihydroxy-3-methylbutanoate. (R)-2,3-Dihydroxy-3-methylbutanoate + NADP+ <=> 3-Hydroxy-3-methyl-2-oxobutanoic acid + NADPH + H+ (R04440, EC 1.1.1.86). Catalysed by ketol-acid reductoisomerase: A1Q1_04628.
* Alternative to steps 2-3: (S)-2-Acetolactate => (R)-2,3-Dihydroxy-3-methylbutanoate. (R)-2,3-Dihydroxy-3-methylbutanoate + NADP+ <=> (S)-2-Acetolactate + NADPH + H+ (R04439, EC 1.1.1.86). Catalysed by ketol-acid reductoisomerase: A1Q1_04628.
Step 4: (R)-2,3-Dihydroxy-3-methylbutanoate => 3-Methyl-2-oxobutanoic acid. (R)-2,3-Dihydroxy-3-methylbutanoate <=> 3-Methyl-2-oxobutanoic acid + H2O (R04441, EC 4.2.1.9). Catalysed by dihydroxy-acid dehydratase: A1Q1_05339.
Step 5: 3-Methyl-2-oxobutanoic acid <=> L-Valine. L-Valine + 2-Oxoglutarate <=> 3-Methyl-2-oxobutanoic acid + L-Glutamate (R01214, EC 2.6.1.42). Catalysed by branched-chain amino acid aminotransferase: A1Q1_03407, A1Q1_05690.
Step 6: New starting compound: 2-Oxobutanoate => (S)-2-Aceto-2-hydroxybutanoate. Pyruvate + 2-Oxobutanoate <=> (S)-2-Aceto-2-hydroxybutanoate + CO2 (R08648, EC 2.2.1.6). Catalysed by acetolactate synthase I/II/III large subunit: A1Q1_00128; acetolactate synthase I/III small subunit: A1Q1_01482.
Step 7: (S)-2-Aceto-2-hydroxybutanoate <=> (R)-3-Hydroxy-3-methyl-2-oxopentanoate (R05069, EC 1.1.1.86). Catalysed by ketol-acid reductoisomerase: A1Q1_04628.
Step 8: (R)-3-Hydroxy-3-methyl-2-oxopentanoate => (R)-2,3-Dihydroxy-3-methylpentanoate. (R)-2,3-Dihydroxy-3-methylpentanoate + NADP+ <=> (R)-3-Hydroxy-3-methyl-2-oxopentanoate + NADPH + H+ (R05068, EC 1.1.1.86). Catalysed by ketol-acid reductoisomerase: A1Q1_04628.
Step 9: (R)-2,3-Dihydroxy-3-methylpentanoate => (S)-3-Methyl-2-oxopentanoic acid. (R)-2,3-Dihydroxy-3-methylpentanoate <=> (S)-3-Methyl-2-oxopentanoic acid + H2O (R05070, EC 4.2.1.9). Catalysed by dihydroxy-acid dehydratase: A1Q1_05339.
Step 10: (S)-3-Methyl-2-oxopentanoic acid <=> L-Isoleucine. L-Isoleucine + 2-Oxoglutarate <=> (S)-3-Methyl-2-oxopentanoic acid + L-Glutamate (R02199, EC 2.6.1.42). Catalysed by branched-chain amino acid aminotransferase: A1Q1_03407, A1Q1_05690.

Histidine biosynthesis, PRPP => histidine (module M00026, complete in this genome):
Step 1: 5-Phospho-alpha-D-ribose 1-diphosphate => 1-(5-Phospho-D-ribosyl)-ATP. 1-(5-Phospho-D-ribosyl)-ATP + Diphosphate <=> ATP + 5-Phospho-alpha-D-ribose 1-diphosphate (R01071, EC 2.4.2.17). Catalysed by ATP phosphoribosyltransferase: A1Q1_07014.
Step 2: 1-(5-Phospho-D-ribosyl)-ATP => Phosphoribosyl-AMP. 1-(5-Phospho-D-ribosyl)-ATP + H2O <=> Phosphoribosyl-AMP + Diphosphate (R04035, EC 3.6.1.31). Catalysed by phosphoribosyl-ATP pyrophosphohydrolase / phosphoribosyl-AMP cyclohydrolase / histidinol dehydrogenase: A1Q1_05314.
Step 3: Phosphoribosyl-AMP => 5-(5-Phospho-D-ribosylaminoformimino)-1-(5-phosphoribosyl)-imidazole-4-carboxamide. Phosphoribosyl-AMP + H2O <=> 5-(5-Phospho-D-ribosylaminoformimino)-1-(5-phosphoribosyl)-imidazole-4-carboxamide (R04037, EC 3.5.4.19). Catalysed by phosphoribosyl-ATP pyrophosphohydrolase / phosphoribosyl-AMP cyclohydrolase / histidinol dehydrogenase: A1Q1_05314.
Step 4: 5-(5-Phospho-D-ribosylaminoformimino)-1-(5-phosphoribosyl)-imidazole-4-carboxamide <=> N-(5'-Phospho-D-1'-ribulosylformimino)-5-amino-1-(5''-phospho-D-ribosyl)-4-imidazolecarboxamide (R04640, EC 5.3.1.16). Catalysed by phosphoribosylformimino-5-aminoimidazole carboxamide ribotide isomerase: A1Q1_05140.
Step 5: N-(5'-Phospho-D-1'-ribulosylformimino)-5-amino-1-(5''-phospho-D-ribosyl)-4-imidazolecarboxamide => D-erythro-1-(Imidazol-4-yl)glycerol 3-phosphate. N-(5'-Phospho-D-1'-ribulosylformimino)-5-amino-1-(5''-phospho-D-ribosyl)-4-imidazolecarboxamide + L-Glutamine <=> D-erythro-1-(Imidazol-4-yl)glycerol 3-phosphate + 1-(5'-Phosphoribosyl)-5-amino-4-imidazolecarboxamide + L-Glutamate (R04558, EC 4.3.2.10). Catalysed by imidazole glycerol-phosphate synthase: A1Q1_06985.
Step 6: D-erythro-1-(Imidazol-4-yl)glycerol 3-phosphate => 3-(Imidazol-4-yl)-2-oxopropyl phosphate. D-erythro-1-(Imidazol-4-yl)glycerol 3-phosphate <=> 3-(Imidazol-4-yl)-2-oxopropyl phosphate + H2O (R03457, EC 4.2.1.19). Catalysed by imidazoleglycerol-phosphate dehydratase: A1Q1_04294.
Step 7: 3-(Imidazol-4-yl)-2-oxopropyl phosphate => L-Histidinol phosphate. L-Histidinol phosphate + 2-Oxoglutarate <=> 3-(Imidazol-4-yl)-2-oxopropyl phosphate + L-Glutamate (R03243, EC 2.6.1.9). Catalysed by histidinol-phosphate aminotransferase: A1Q1_07891.
Step 8: L-Histidinol phosphate => L-Histidinol. L-Histidinol phosphate + H2O <=> L-Histidinol + Orthophosphate (R03013, EC 3.1.3.15). Catalysed by histidinol-phosphatase (PHP family): A1Q1_06293.
Step 9: L-Histidinol => L-Histidinal. L-Histidinol + NAD+ <=> L-Histidinal + NADH + H+ (R03012, EC 1.1.1.23). Catalysed by phosphoribosyl-ATP pyrophosphohydrolase / phosphoribosyl-AMP cyclohydrolase / histidinol dehydrogenase: A1Q1_05314.
Step 10: L-Histidinal => L-Histidine. L-Histidinal + H2O + NAD+ <=> L-Histidine + NADH + H+ (R01163, EC 1.1.1.23). Catalysed by phosphoribosyl-ATP pyrophosphohydrolase / phosphoribosyl-AMP cyclohydrolase / histidinol dehydrogenase: A1Q1_05314.

Shikimate pathway, phosphoenolpyruvate + erythrose-4P => chorismate (module M00022, complete in this genome):
Step 1: Phosphoenolpyruvate + D-Erythrose 4-phosphate => 2-Dehydro-3-deoxy-D-arabino-heptonate 7-phosphate. Phosphoenolpyruvate + D-Erythrose 4-phosphate + H2O <=> 2-Dehydro-3-deoxy-D-arabino-heptonate 7-phosphate + Orthophosphate (R01826, EC 2.5.1.54). Catalysed by 3-deoxy-7-phosphoheptulonate synthase: A1Q1_04562, A1Q1_05252, A1Q1_06375.
Step 2: 2-Dehydro-3-deoxy-D-arabino-heptonate 7-phosphate => 3-Dehydroquinate. 2-Dehydro-3-deoxy-D-arabino-heptonate 7-phosphate <=> 3-Dehydroquinate + Orthophosphate (R03083, EC 4.2.3.4). Catalysed by pentafunctional AROM polypeptide: A1Q1_08054.
Step 3: 3-Dehydroquinate => 3-Dehydroshikimate. 3-Dehydroquinate <=> 3-Dehydroshikimate + H2O (R03084, EC 4.2.1.10). Catalysed by pentafunctional AROM polypeptide: A1Q1_08054.
Step 4: 3-Dehydroshikimate => Shikimate. Shikimate + NADP+ <=> 3-Dehydroshikimate + NADPH + H+ (R02413, EC 1.1.1.25). Catalysed by pentafunctional AROM polypeptide: A1Q1_08054.
Step 5: Shikimate => Shikimate 3-phosphate. ATP + Shikimate <=> ADP + Shikimate 3-phosphate (R02412, EC 2.7.1.71). Catalysed by pentafunctional AROM polypeptide: A1Q1_08054.
Step 6: Shikimate 3-phosphate => 5-O-(1-Carboxyvinyl)-3-phosphoshikimate. Phosphoenolpyruvate + Shikimate 3-phosphate <=> Orthophosphate + 5-O-(1-Carboxyvinyl)-3-phosphoshikimate (R03460, EC 2.5.1.19). Catalysed by pentafunctional AROM polypeptide: A1Q1_08054.
Step 7: 5-O-(1-Carboxyvinyl)-3-phosphoshikimate => Chorismate. 5-O-(1-Carboxyvinyl)-3-phosphoshikimate <=> Chorismate + Orthophosphate (R01714, EC 4.2.3.5). Catalysed by chorismate synthase: A1Q1_05547.

Lysine biosynthesis, AAA pathway, 2-oxoglutarate => 2-aminoadipate => lysine (module M00030, complete in this genome):
Step 1: 2-Oxoglutarate + Acetyl-CoA => (R)-2-Hydroxybutane-1,2,4-tricarboxylate. Acetyl-CoA + H2O + 2-Oxoglutarate <=> (R)-2-Hydroxybutane-1,2,4-tricarboxylate + CoA (R00271, EC 2.3.3.14). Catalysed by homocitrate synthase: A1Q1_00939.
Step 2: (R)-2-Hydroxybutane-1,2,4-tricarboxylate => (Z)-But-1-ene-1,2,4-tricarboxylate. (R)-2-Hydroxybutane-1,2,4-tricarboxylate <=> (Z)-But-1-ene-1,2,4-tricarboxylate + H2O (R03444, EC 4.2.1.-). Catalysed by homoaconitase: A1Q1_04528.
Step 3: (Z)-But-1-ene-1,2,4-tricarboxylate => Homoisocitrate. Homoisocitrate <=> (Z)-But-1-ene-1,2,4-tricarboxylate + H2O (R04371, EC 4.2.1.36). Catalysed by homoaconitate hydratase: A1Q1_04925.
Step 4: Homoisocitrate => 2-Oxoadipate. Homoisocitrate + NAD+ <=> 2-Oxoadipate + CO2 + NADH + H+ (R01934, EC 1.1.1.87). Catalysed by homoisocitrate dehydrogenase: A1Q1_01965.
Step 5: 2-Oxoadipate <=> L-2-Aminoadipate. L-2-Aminoadipate + 2-Oxoglutarate <=> 2-Oxoadipate + L-Glutamate (R01939, EC 2.6.1.39). Catalysed by aromatic amino acid aminotransferase I / 2-aminoadipate transaminase: A1Q1_00184, A1Q1_05529, A1Q1_06907, A1Q1_07720.
Step 6: L-2-Aminoadipate => L-2-Aminoadipate adenylate. L-2-Aminoadipate + ATP <=> L-2-Aminoadipate adenylate + Diphosphate (R03098, EC 1.2.1.95). Catalysed by L-2-aminoadipate reductase: A1Q1_01219.
Step 7: L-2-Aminoadipate adenylate => alpha-Aminoadipoyl-S-acyl enzyme. L-2-Aminoadipate adenylate + Holo-Lys2 <=> alpha-Aminoadipoyl-S-acyl enzyme + AMP (R04863, EC 1.2.1.95). Catalysed by L-2-aminoadipate reductase: A1Q1_01219.
Step 8: alpha-Aminoadipoyl-S-acyl enzyme => L-2-Aminoadipate 6-semialdehyde. alpha-Aminoadipoyl-S-acyl enzyme + NADPH + H+ <=> L-2-Aminoadipate 6-semialdehyde + Holo-Lys2 + NADP+ (R04390, EC 1.2.1.95). Catalysed by L-2-aminoadipate reductase: A1Q1_01219.
Step 9: L-2-Aminoadipate 6-semialdehyde => N6-(L-1,3-Dicarboxypropyl)-L-lysine. N6-(L-1,3-Dicarboxypropyl)-L-lysine + NADP+ + H2O <=> L-Glutamate + L-2-Aminoadipate 6-semialdehyde + NADPH + H+ (R02315, EC 1.5.1.10). Catalysed by spermidine synthase / saccharopine dehydrogenase (NADP+, L-glutamate-forming): A1Q1_06672.
Step 10: N6-(L-1,3-Dicarboxypropyl)-L-lysine => L-Lysine. N6-(L-1,3-Dicarboxypropyl)-L-lysine + NAD+ + H2O <=> L-Lysine + 2-Oxoglutarate + NADH + H+ (R00715, EC 1.5.1.7). Catalysed by saccharopine dehydrogenase (NAD+, L-lysine forming): A1Q1_01558.

Tryptophan biosynthesis, chorismate => tryptophan (module M00023, complete in this genome):
Step 1: Chorismate => Anthranilate. Chorismate + Ammonia <=> Anthranilate + Pyruvate + H2O (R00985, EC 4.1.3.27). Catalysed by anthranilate synthase component I: A1Q1_04357; anthranilate synthase / indole-3-glycerol phosphate synthase / phosphoribosylanthranilate isomerase: A1Q1_00042. Alternatively: Chorismate + L-Glutamine <=> Anthranilate + Pyruvate + L-Glutamate (R00986, EC 4.1.3.27). Catalysed by anthranilate synthase component I: A1Q1_04357; anthranilate synthase / indole-3-glycerol phosphate synthase / phosphoribosylanthranilate isomerase: A1Q1_00042.
Step 2: Anthranilate => N-(5-Phospho-D-ribosyl)anthranilate. N-(5-Phospho-D-ribosyl)anthranilate + Diphosphate <=> Anthranilate + 5-Phospho-alpha-D-ribose 1-diphosphate (R01073, EC 2.4.2.18). Catalysed by anthranilate phosphoribosyltransferase: A1Q1_01000.
Step 3: N-(5-Phospho-D-ribosyl)anthranilate <=> 1-(2-Carboxyphenylamino)-1-deoxy-D-ribulose 5-phosphate (R03509, EC 5.3.1.24). Catalysed by anthranilate synthase / indole-3-glycerol phosphate synthase / phosphoribosylanthranilate isomerase: A1Q1_00042.
Step 4: 1-(2-Carboxyphenylamino)-1-deoxy-D-ribulose 5-phosphate => Indoleglycerol phosphate. 1-(2-Carboxyphenylamino)-1-deoxy-D-ribulose 5-phosphate <=> Indoleglycerol phosphate + CO2 + H2O (R03508, EC 4.1.1.48). Catalysed by anthranilate synthase / indole-3-glycerol phosphate synthase / phosphoribosylanthranilate isomerase: A1Q1_00042.
Step 5: Indoleglycerol phosphate => L-Tryptophan. L-Serine + Indoleglycerol phosphate <=> L-Tryptophan + D-Glyceraldehyde 3-phosphate + H2O (R02722, EC 4.2.1.20). Catalysed by tryptophan synthase: A1Q1_03208; tryptophan synthase beta chain: A1Q1_02459.

Glycolysis, core module involving three-carbon compounds (module M00002, complete in this genome):
Step 1: Glycerone phosphate <=> D-Glyceraldehyde 3-phosphate. D-Glyceraldehyde 3-phosphate <=> Glycerone phosphate (R01015, EC 5.3.1.1). Catalysed by triosephosphate isomerase (TIM): A1Q1_06712.
Step 2: D-Glyceraldehyde 3-phosphate <=> 3-Phospho-D-glyceroyl phosphate. D-Glyceraldehyde 3-phosphate + Orthophosphate + NAD+ <=> 3-Phospho-D-glyceroyl phosphate + NADH + H+ (R01061, EC 1.2.1.12). Catalysed by glyceraldehyde 3-phosphate dehydrogenase (phosphorylating): A1Q1_04479, A1Q1_05893.
Step 3: 3-Phospho-D-glyceroyl phosphate <=> 3-Phospho-D-glycerate. ATP + 3-Phospho-D-glycerate <=> ADP + 3-Phospho-D-glyceroyl phosphate (R01512, EC 2.7.2.3). Catalysed by phosphoglycerate kinase: A1Q1_02013.
Step 4: 3-Phospho-D-glycerate <=> 2-Phospho-D-glycerate. 2-Phospho-D-glycerate <=> 3-Phospho-D-glycerate (R01518, EC 5.4.2.12). Catalysed by 2,3-bisphosphoglycerate-independent phosphoglycerate mutase: A1Q1_04942.
Step 5: 2-Phospho-D-glycerate <=> Phosphoenolpyruvate. 2-Phospho-D-glycerate <=> Phosphoenolpyruvate + H2O (R00658, EC 4.2.1.11). Catalysed by enolase 1/2/3: A1Q1_02686.
Step 6: Phosphoenolpyruvate => Pyruvate. ATP + Pyruvate <=> ADP + Phosphoenolpyruvate (R00200, EC 2.7.1.40). Catalysed by pyruvate kinase: A1Q1_04564.

Ornithine biosynthesis, glutamate => ornithine (module M00028, complete in this genome):
Step 1: L-Glutamate => N-Acetyl-L-glutamate. Acetyl-CoA + L-Glutamate <=> CoA + N-Acetyl-L-glutamate (R00259, EC 2.3.1.1). Catalysed by amino-acid N-acetyltransferase: A1Q1_07081; glutamate N-acetyltransferase / amino-acid N-acetyltransferase: A1Q1_01387.
Step 2: N-Acetyl-L-glutamate => N-Acetyl-L-glutamate 5-phosphate. ATP + N-Acetyl-L-glutamate <=> ADP + N-Acetyl-L-glutamate 5-phosphate (R02649, EC 2.7.2.8). Catalysed by N-acetyl-gamma-glutamyl-phosphate reductase / acetylglutamate kinase: A1Q1_00310.
Step 3: N-Acetyl-L-glutamate 5-phosphate => N-Acetyl-L-glutamate 5-semialdehyde. N-Acetyl-L-glutamate 5-semialdehyde + Orthophosphate + NADP+ <=> N-Acetyl-L-glutamate 5-phosphate + NADPH + H+ (R03443, EC 1.2.1.38). Catalysed by N-acetyl-gamma-glutamyl-phosphate reductase / acetylglutamate kinase: A1Q1_00310.
Step 4: N-Acetyl-L-glutamate 5-semialdehyde => N-Acetylornithine. N-Acetylornithine + 2-Oxoglutarate <=> N-Acetyl-L-glutamate 5-semialdehyde + L-Glutamate (R02283, EC 2.6.1.11). Catalysed by acetylornithine aminotransferase: A1Q1_00073.
Step 5: N-Acetylornithine => L-Ornithine. N-Acetylornithine + L-Glutamate <=> L-Ornithine + N-Acetyl-L-glutamate (R02282, EC 2.3.1.35). Catalysed by glutamate N-acetyltransferase / amino-acid N-acetyltransferase: A1Q1_01387.

Pentose phosphate pathway, non-oxidative phase, fructose-6P => ribose-5P (module M00007, complete in this genome):
Step 1: D-Fructose 6-phosphate + D-Glyceraldehyde 3-phosphate <=> D-Erythrose 4-phosphate + D-Xylulose 5-phosphate (R01067, EC 2.2.1.1). Catalysed by transketolase: A1Q1_02710.
Step 2: D-Erythrose 4-phosphate + D-Fructose 6-phosphate <=> Sedoheptulose 7-phosphate + D-Glyceraldehyde 3-phosphate. Sedoheptulose 7-phosphate + D-Glyceraldehyde 3-phosphate <=> D-Erythrose 4-phosphate + D-Fructose 6-phosphate (R08575, EC 2.2.1.2). Catalysed by transaldolase: A1Q1_07909.
Step 3: Sedoheptulose 7-phosphate + D-Glyceraldehyde 3-phosphate <=> D-Ribose 5-phosphate + D-Xylulose 5-phosphate (R01641, EC 2.2.1.1). Catalysed by transketolase: A1Q1_02710.
Step 4: D-Xylulose 5-phosphate <=> D-Ribulose 5-phosphate. D-Ribulose 5-phosphate <=> D-Xylulose 5-phosphate (R01529, EC 5.1.3.1). Catalysed by ribulose-phosphate 3-epimerase: A1Q1_06891.
Step 5: D-Ribulose 5-phosphate <=> D-Ribose 5-phosphate. D-Ribose 5-phosphate <=> D-Ribulose 5-phosphate (R01056, EC 5.3.1.6). Catalysed by ribose 5-phosphate isomerase A: A1Q1_01349; ribose 5-phosphate isomerase B: A1Q1_01008.

Citrate cycle, first carbon oxidation, oxaloacetate => 2-oxoglutarate (module M00010, complete in this genome):
Step 1: Oxaloacetate + Acetyl-CoA => Citrate. Citrate + CoA <=> Acetyl-CoA + H2O + Oxaloacetate (R00351, EC 2.3.3.1). Catalysed by citrate synthase: A1Q1_05722.
Step 2: Citrate => Isocitrate. Citrate <=> cis-Aconitate + H2O (R01325, EC 4.2.1.3). Catalysed by aconitate hydratase: A1Q1_02221. Then: Isocitrate <=> cis-Aconitate + H2O (R01900, EC 4.2.1.3). Catalysed by aconitate hydratase: A1Q1_02221. Alternatively: Citrate <=> Isocitrate (R01324, EC 4.2.1.3). Catalysed by aconitate hydratase: A1Q1_02221.
Step 3: Isocitrate => 2-Oxoglutarate. Isocitrate + NADP+ <=> Oxalosuccinate + NADPH + H+ (R01899, EC 1.1.1.42). Catalysed by isocitrate dehydrogenase: A1Q1_07008. Then: Oxalosuccinate <=> 2-Oxoglutarate + CO2 (R00268, EC 1.1.1.42). Catalysed by isocitrate dehydrogenase: A1Q1_07008. Alternatively: Isocitrate + NADP+ <=> 2-Oxoglutarate + CO2 + NADPH + H+ (R00267, EC 1.1.1.42). Catalysed by isocitrate dehydrogenase: A1Q1_07008. Alternatively: Isocitrate + NAD+ <=> 2-Oxoglutarate + CO2 + NADH + H+ (R00709, EC 1.1.1.41). Catalysed by isocitrate dehydrogenase (NAD+): A1Q1_00368, A1Q1_02074.

Tyrosine biosynthesis, chorismate => HPP => tyrosine (module M00025, complete in this genome):
Step 1: Chorismate <=> Prephenate (R01715, EC 5.4.99.5). Catalysed by chorismate mutase: A1Q1_04559.
Step 2: Prephenate => 3-(4-Hydroxyphenyl)pyruvate. Prephenate + NADP+ <=> 3-(4-Hydroxyphenyl)pyruvate + CO2 + NADPH + H+ (R01730, EC 1.3.1.13). Catalysed by prephenate dehydrogenase (NADP+): A1Q1_03504.
Step 3: 3-(4-Hydroxyphenyl)pyruvate => L-Tyrosine. L-Tyrosine + 2-Oxoglutarate <=> 3-(4-Hydroxyphenyl)pyruvate + L-Glutamate (R00734, EC 2.6.1.1, 2.6.1.5, 2.6.1.57, 2.6.1.9). Catalysed by histidinol-phosphate aminotransferase: A1Q1_07891; aromatic amino acid aminotransferase I / 2-aminoadipate transaminase: A1Q1_00184, A1Q1_05529, A1Q1_06907, A1Q1_07720; aspartate aminotransferase, mitochondrial: A1Q1_00298, A1Q1_02792.

Arginine biosynthesis, ornithine => arginine (module M00844, complete in this genome):
Step 1: Carbamoyl phosphate + L-Ornithine => L-Citrulline. Carbamoyl phosphate + L-Ornithine <=> Orthophosphate + L-Citrulline (R01398, EC 2.1.3.3). Catalysed by ornithine carbamoyltransferase: A1Q1_07077.
Step 2: L-Citrulline + L-Aspartate => N-(L-Arginino)succinate. ATP + L-Citrulline + L-Aspartate <=> AMP + Diphosphate + N-(L-Arginino)succinate (R01954, EC 6.3.4.5). Catalysed by argininosuccinate synthase: A1Q1_06006.
Step 3: N-(L-Arginino)succinate => L-Arginine + Fumarate. N-(L-Arginino)succinate <=> Fumarate + L-Arginine (R01086, EC 4.3.2.1). Catalysed by argininosuccinate lyase: A1Q1_07061.

Cysteine biosynthesis, homocysteine + serine => cysteine (module M00338, complete in this genome):
Step 1: L-Serine + L-Homocysteine => L-Cystathionine. L-Serine + L-Homocysteine <=> L-Cystathionine + H2O (R01290, EC 4.2.1.22). Catalysed by cystathionine beta-synthase: A1Q1_07527.
Step 2: L-Cystathionine => L-Cysteine. L-Cystathionine + H2O <=> L-Cysteine + Ammonia + 2-Oxobutanoate (R01001, EC 4.4.1.1). Catalysed by cystathionine gamma-lyase: A1Q1_03879.

Methionine biosynthesis, aspartate => homoserine => methionine (module M00017, partly present):
Step 1: L-Aspartate => 4-Phospho-L-aspartate. Reaction R00480. No gene is listed for this step.
Step 2: 4-Phospho-L-aspartate => L-Aspartate 4-semialdehyde. L-Aspartate 4-semialdehyde + Orthophosphate + NADP+ <=> 4-Phospho-L-aspartate + NADPH + H+ (R02291, EC 1.2.1.11). Catalysed by aspartate-semialdehyde dehydrogenase: A1Q1_06952.
Step 3: L-Aspartate 4-semialdehyde => L-Homoserine. L-Homoserine + NAD+ <=> L-Aspartate 4-semialdehyde + NADH + H+ (R01773, EC 1.1.1.3). Catalysed by homoserine dehydrogenase: A1Q1_07896. Alternatively: L-Homoserine + NADP+ <=> L-Aspartate 4-semialdehyde + NADPH + H+ (R01775, EC 1.1.1.3). Catalysed by homoserine dehydrogenase: A1Q1_07896.
Step 4: L-Homoserine => O-Succinyl-L-homoserine. Succinyl-CoA + L-Homoserine <=> CoA + O-Succinyl-L-homoserine (R01777, EC 2.3.1.46). Catalysed by homoserine O-acetyltransferase/O-succinyltransferase: A1Q1_00654.
Step 5: O-Succinyl-L-homoserine => L-Cystathionine. O-Succinyl-L-homoserine + L-Cysteine <=> L-Cystathionine + Succinate (R03260, EC 2.5.1.48). Catalysed by cystathionine gamma-synthase: A1Q1_00652.
Step 6: From the product of step 3: L-Homoserine => O-Phospho-L-homoserine. ATP + L-Homoserine <=> ADP + O-Phospho-L-homoserine (R01771, EC 2.7.1.39). Catalysed by homoserine kinase: A1Q1_01501.
Step 7: O-Phospho-L-homoserine => L-Cystathionine. Reaction R13363. No gene is listed for this step.
Step 8: L-Cystathionine => L-Homocysteine. Reaction R01286. No gene is listed for this step.
Step 9: L-Homocysteine => L-Methionine. 5-Methyltetrahydropteroyltri-L-glutamate + L-Homocysteine <=> Tetrahydropteroyltri-L-glutamate + L-Methionine (R04405, EC 2.1.1.14). Catalysed by 5-methyltetrahydropteroyltriglutamate--homocysteine methyltransferase: A1Q1_04862.

Serine biosynthesis, glycerate-3P => serine (module M00020, partly present):
Step 1: 3-Phospho-D-glycerate <=> 3-Phosphonooxypyruvate. 3-Phospho-D-glycerate + NAD+ <=> 3-Phosphonooxypyruvate + NADH + H+ (R01513, EC 1.1.1.95). Catalysed by D-3-phosphoglycerate dehydrogenase / 2-oxoglutarate reductase: A1Q1_03193.
Step 2: 3-Phosphonooxypyruvate <=> O-Phospho-L-serine. O-Phospho-L-serine + 2-Oxoglutarate <=> 3-Phosphonooxypyruvate + L-Glutamate (R04173, EC 2.6.1.52). Catalysed by phosphoserine aminotransferase: A1Q1_04920.
Step 3: O-Phospho-L-serine => L-Serine. Reaction R00582. No gene is listed for this step.

Formaldehyde assimilation, ribulose monophosphate pathway (module M00345, partly present):
Step 1: D-Ribulose 5-phosphate + Formaldehyde <=> D-arabino-Hex-3-ulose 6-phosphate. Reaction R05338. No gene is listed for this step.
Step 2: D-arabino-Hex-3-ulose 6-phosphate <=> D-Fructose 6-phosphate. Reaction R05339. No gene is listed for this step.
Step 3: D-Fructose 6-phosphate <=> D-Fructose 1,6-bisphosphate. ATP + D-Fructose 6-phosphate <=> ADP + D-Fructose 1,6-bisphosphate (R00756, EC 2.7.1.11). Catalysed by 6-phosphofructokinase 1: A1Q1_05826.
Step 4: D-Fructose 1,6-bisphosphate <=> D-Glyceraldehyde 3-phosphate. D-Fructose 1,6-bisphosphate <=> Glycerone phosphate + D-Glyceraldehyde 3-phosphate (R01068, EC 4.1.2.13). Catalysed by fructose-bisphosphate aldolase, class II: A1Q1_01007, A1Q1_05058.

Proline biosynthesis, glutamate => proline (module M00015, partly present):
Step 1: L-Glutamate => L-Glutamyl 5-phosphate. ATP + L-Glutamate <=> ADP + L-Glutamyl 5-phosphate (R00239, EC 2.7.2.11). Catalysed by glutamate 5-kinase: A1Q1_07489.
Step 2: L-Glutamyl 5-phosphate => L-Glutamate 5-semialdehyde. L-Glutamate 5-semialdehyde + Orthophosphate + NADP+ <=> L-Glutamyl 5-phosphate + NADPH + H+ (R03313, EC 1.2.1.41). Catalysed by glutamate-5-semialdehyde dehydrogenase: A1Q1_00301.
Step 3: L-Glutamate 5-semialdehyde => (S)-1-Pyrroline-5-carboxylate. L-Glutamate 5-semialdehyde <=> (S)-1-Pyrroline-5-carboxylate + H2O (R03314). Non-enzymatic.
Step 4: (S)-1-Pyrroline-5-carboxylate => L-Proline. Reaction R01251. No gene is listed for this step.

Further reactions:
* L-Threonine => 2-Oxobutanoate. L-Threonine <=> 2-Oxobutanoate + Ammonia (R00996, EC 4.3.1.19). Catalysed by threonine dehydratase: A1Q1_00355.
* L-Methionine => S-Adenosyl-L-methionine. Orthophosphate + Diphosphate + S-Adenosyl-L-methionine <=> ATP + L-Methionine + H2O (R00177, EC 2.5.1.6). Catalysed by S-adenosylmethionine synthetase: A1Q1_02080, A1Q1_07980.
* L-Arginine => L-Ornithine + Urea. L-Arginine + H2O <=> L-Ornithine + Urea (R00551, EC 3.5.3.1). Catalysed by arginase: A1Q1_07445.
* O-Phospho-L-homoserine => L-Threonine. O-Phospho-L-homoserine + H2O <=> L-Threonine + Orthophosphate (R01466, EC 4.2.3.1). Catalysed by threonine synthase: A1Q1_05031.
* Phenylpyruvate => L-Phenylalanine. L-Phenylalanine + 2-Oxoglutarate <=> Phenylpyruvate + L-Glutamate (R00694, EC 2.6.1.1, 2.6.1.5, 2.6.1.57, 2.6.1.9). Catalysed by histidinol-phosphate aminotransferase: A1Q1_07891; aromatic amino acid aminotransferase I / 2-aminoadipate transaminase: A1Q1_00184, A1Q1_05529, A1Q1_06907, A1Q1_07720; aspartate aminotransferase, mitochondrial: A1Q1_00298, A1Q1_02792.
* O-Acetyl-L-serine + Hydrogen sulfide => L-Cysteine. O-Acetyl-L-serine + Hydrogen sulfide <=> L-Cysteine + Acetate (R00897, EC 2.5.1.47). Catalysed by cysteine synthase: A1Q1_02833, A1Q1_04494; O-acetylhomoserine/O-acetylserine sulfhydrylase: A1Q1_04020.
* D-Ribose 5-phosphate => 5-Phospho-alpha-D-ribose 1-diphosphate. ATP + D-Ribose 5-phosphate <=> AMP + 5-Phospho-alpha-D-ribose 1-diphosphate (R01049, EC 2.7.6.1). Catalysed by ribose-phosphate pyrophosphokinase: A1Q1_04580, A1Q1_07668.
* Pyruvate => Oxaloacetate. ATP + Pyruvate + HCO3- <=> ADP + Orthophosphate + Oxaloacetate (R00344, EC 6.4.1.1). Catalysed by pyruvate carboxylase: A1Q1_05197.
* 3-Methyl-2-oxobutanoic acid => alpha-Isopropylmalate. alpha-Isopropylmalate + CoA <=> Acetyl-CoA + 3-Methyl-2-oxobutanoic acid + H2O (R01213, EC 2.3.3.13). Catalysed by 2-isopropylmalate synthase: A1Q1_04296.
* alpha-Isopropylmalate => (2R,3S)-3-Isopropylmalate. (2R,3S)-3-Isopropylmalate <=> alpha-Isopropylmalate (R10170, EC 4.2.1.33). Catalysed by 3-isopropylmalate dehydratase: A1Q1_05818.
* L-Aspartate <=> Oxaloacetate. L-Aspartate + 2-Oxoglutarate <=> Oxaloacetate + L-Glutamate (R00355, EC 2.6.1.1). Catalysed by aspartate aminotransferase, mitochondrial: A1Q1_00298, A1Q1_02792.
* L-Aspartate => L-Asparagine. ATP + L-Aspartate + L-Glutamine + H2O <=> AMP + Diphosphate + L-Asparagine + L-Glutamate (R00578, EC 6.3.5.4). Catalysed by asparagine synthase (glutamine-hydrolysing): A1Q1_02573.
* L-Glutamate => L-Glutamine. ATP + L-Glutamate + Ammonia <=> ADP + Orthophosphate + L-Glutamine (R00253, EC 6.3.1.2). Catalysed by glutamine synthetase: A1Q1_01894, A1Q1_04498.
* L-Threonine <=> Glycine. L-Threonine <=> Glycine + Acetaldehyde (R00751, EC 4.1.2.48). Catalysed by threonine aldolase: A1Q1_00050, A1Q1_05253.
* Glycine <=> L-Serine. 5,10-Methylenetetrahydrofolate + Glycine + H2O <=> Tetrahydrofolate + L-Serine (R00945, EC 2.1.2.1). Catalysed by glycine hydroxymethyltransferase: A1Q1_05909.
* L-Serine => Pyruvate. L-Serine <=> Pyruvate + Ammonia (R00220, EC 4.3.1.19). Catalysed by threonine dehydratase: A1Q1_00355.
* L-2-Aminoadipate => L-2-Aminoadipate 6-semialdehyde. L-2-Aminoadipate 6-semialdehyde + NADP+ + AMP + Diphosphate <=> L-2-Aminoadipate + NADPH + H+ + ATP (R11679, EC 1.2.1.95). Catalysed by L-2-aminoadipate reductase: A1Q1_01219.
* 2-Oxoglutarate <=> L-Glutamate. L-Alanine + 2-Oxoglutarate <=> Pyruvate + L-Glutamate (R00258, EC 2.6.1.2). Catalysed by alanine transaminase: A1Q1_00973, A1Q1_07809.
* O-Phospho-L-serine => L-Cysteine. O-Phospho-L-serine + Hydrogen sulfide <=> L-Cysteine + Orthophosphate (R07274, EC 2.5.1.47). Catalysed by cysteine synthase: A1Q1_02833, A1Q1_04494.
* L-Histidinol => L-Histidine. L-Histidinol + 2 NAD+ + H2O <=> L-Histidine + 2 NADH + 2 H+ (R01158, EC 1.1.1.23). Catalysed by phosphoribosyl-ATP pyrophosphohydrolase / phosphoribosyl-AMP cyclohydrolase / histidinol dehydrogenase: A1Q1_05314.
* L-Leucine <=> 4-Methyl-2-oxopentanoate. L-Leucine + 2-Oxoglutarate <=> 4-Methyl-2-oxopentanoate + L-Glutamate (R01090, EC 2.6.1.42). Catalysed by branched-chain amino acid aminotransferase: A1Q1_03407, A1Q1_05690.

Other genes on the map:
* A1Q1_06977: glutamate synthase (NADH) [K00264; EC 1.4.1.14]

Modules complete in this genome:
* Valine/isoleucine biosynthesis, pyruvate => valine / 2-oxobutanoate => isoleucine (M00019)
* Shikimate pathway, phosphoenolpyruvate + erythrose-4P => chorismate (M00022)
* Tryptophan biosynthesis, chorismate => tryptophan (M00023)
* Tyrosine biosynthesis, chorismate => HPP => tyrosine (M00025)
* Histidine biosynthesis, PRPP => histidine (M00026)
* Ornithine biosynthesis, glutamate => ornithine (M00028)
* Lysine biosynthesis, AAA pathway, 2-oxoglutarate => 2-aminoadipate => lysine (M00030)
* Cysteine biosynthesis, homocysteine + serine => cysteine (M00338)
* Citrate cycle, first carbon oxidation, oxaloacetate => 2-oxoglutarate (M00010)
* Glycolysis, core module involving three-carbon compounds (M00002)
* PRPP biosynthesis, ribose-5P => PRPP (M00005)
* Lysine biosynthesis, 2-oxoglutarate => 2-oxoadipate (M00433)
* Pentose phosphate pathway, non-oxidative phase, fructose-6P => ribose-5P (M00007)
* Isoleucine biosynthesis, threonine => 2-oxobutanoate => isoleucine (M00570)
* Arginine biosynthesis, ornithine => arginine (M00844)
